One subsystem of Achromobacter xylosoxidans GCA_001815885.1 (cristalzucsd/Achromobacter_xylosoxidans), a genome-scale metabolic model of Achromobacter xylosoxidans: 12 reactions and 30 genes.
The model file names no subsystems; reactions are grouped by the subsystem or pathway that their identifiers have in BiGG, VMH, KEGG or MetaCyc, so a group may be only a fragment of its pathway.

reaction | equation | compartment | EC | gene rule | PMID
Sulfate adenyltransferase | ATP + H2O + Sulfate + GTP → Phosphate + GDP + Diphosphate + Adenosine 5'-phosphosulfate | cytoplasm | 2.7.7.4 | G_OFS69721__46__1 and G_OFS69720__46__1 | -
Adenylyl-sulfate kinase | ATP + Adenosine 5'-phosphosulfate → H+ + ADP + 3'-Phosphoadenylyl sulfate | cytoplasm | 2.7.1.25 | - | -
Phosphoadenylyl-sulfate reductase (thioredoxin) | 3'-Phosphoadenylyl sulfate + Reduced thioredoxin → 2 H+ + Sulfite + Oxidized thioredoxin + Adenosine 3',5'-bisphosphate | cytoplasm | 1.8.4.8 | (G_OFS69722__46__1 and G_OFS38515__46__1) or G_OFS33556__46__1 | -
3',5'-bisphosphate nucleotidase | Adenosine 3',5'-bisphosphate + H2O → Phosphate + AMP | cytoplasm | 3.1.3.7, 3.1.3.97 | - | -
Sulfite reductase (NADPH2) | 5 H+ + Sulfite + 3 NADPH → Hydrogen sulfide + 3 NADP+ + 3 H2O | cytoplasm | 1.8.1.2 | G_OFS55493__46__1 | -
Cysteine synthase | Hydrogen sulfide + O-Acetyl-L-serine → Acetate + H+ + L-Cysteine | cytoplasm | 2.5.1.47, 2.5.1.65 | G_OFS54434__46__1 | -
Cysteine Desulfhydrase | L-Cysteine + H2O → Ammonium + Hydrogen sulfide + Pyruvate | cytoplasm | 4.4.1.28, 4.4.1.8, 4.4.1.1 | G_OFS37405__46__1 or G_OFS30346__46__1 or G_OFS46589__46__1 or G_OFS37326__46__1 | -
Cysteine transaminase | 2-Oxoglutarate + L-Cysteine → L-Glutamate + Mercaptopyruvate | cytoplasm | 2.6.1.3, 2.6.1.1 | G_OFS50267__46__1 or G_OFS40922__46__1 or G_OFS62775__46__1 or G_OFS26482__46__1 or G_OFS33485__46__1 or G_OFS33485__46__1 or G_OFS35191__46__1 or G_OFS28320__46__1 or G_OFS70485__46__1 or G_OFS41651__46__1 or G_OFS39087__46__1 or G_OFS37315__46__1 | -
Phosphoadenylyl-sulfate reductase (glutaredoxin) | Glutaredoxin (reduced) + 3'-Phosphoadenylyl sulfate → 2 H+ + Sulfite + Adenosine 3',5'-bisphosphate + Glutaredoxin (oxidized) | cytoplasm | 1.8.4.8 | (G_OFS69722__46__1 and G_OFS54289__46__1) or (G_OFS30357__46__1 and G_OFS69722__46__1) | -
Serine O-acetyltransferase | L-Serine + Acetyl-CoA ⇌ O-Acetyl-L-serine + CoA | cytoplasm | 2.3.1.30 | G_OFS49147__46__1 | -
Alanyl aminopeptidase (cys-gly) | Cys Gly + H2O → L-Cysteine + Glycine | cytoplasm | 3.4.11.2, 3.4.13.18, 3.4.11.23, 3.4.11.1, 3.4.13.- | G_OFS39192__46__1 or G_OFS57311__46__1 or G_OFS55202__46__1 or G_OFS39832__46__1 | -
D-cysteine desulfhydrase | D-Cysteine + H2O → Ammonium + Hydrogen sulfide + Pyruvate | cytoplasm | 4.4.1.15 | G_OFS34130__46__1 | -

Genes: G_OFS37405__46__1, G_OFS30346__46__1, G_OFS46589__46__1, G_OFS37326__46__1, G_OFS69721__46__1, G_OFS69720__46__1, G_OFS49147__46__1, G_OFS69722__46__1, G_OFS38515__46__1, G_OFS33556__46__1, G_OFS55493__46__1, G_OFS39192__46__1, G_OFS57311__46__1, G_OFS55202__46__1, G_OFS39832__46__1, G_OFS54289__46__1, G_OFS30357__46__1, G_OFS34130__46__1, G_OFS50267__46__1, G_OFS40922__46__1, G_OFS62775__46__1, G_OFS26482__46__1, G_OFS33485__46__1, G_OFS35191__46__1, G_OFS28320__46__1, G_OFS70485__46__1, G_OFS41651__46__1, G_OFS39087__46__1, G_OFS37315__46__1, G_OFS54434__46__1

Subsystem: Cysteine Metabolism